One subsystem of AGORA2 Escherichia sp 1 1 43, a genome-scale metabolic model of Escherichia sp 1 1 43, version 2.01: 18 reactions and 3 genes.

- L-alanyl-L-aspartate + H2O <-> L-alanine + L-aspartate in the cytosol. Hydrolysis of L-alanyl-L-aspartate (EC 3.4.11.23), encoded by 457400.3.peg.15 or 457400.3.peg.250 or 457400.3.peg.544.
- L-alanyl-L-glutamine + H2O <-> L-alanine + L-glutamine in the cytosol. Hydrolysis of L-alanyl-L-glutamine (EC 3.4.11.23), encoded by 457400.3.peg.15 or 457400.3.peg.250 or 457400.3.peg.544.
- L-alanyl-L-glutamate + H2O <-> L-alanine + L-glutamate in the cytosol. Hydrolysis of L-alanyl-L-glutamate (EC 3.4.11.23), encoded by 457400.3.peg.15 or 457400.3.peg.250 or 457400.3.peg.544.
- L-alanylglycine + H2O <-> L-alanine + Glycine in the cytosol. Hydrolysis of L-alanylglycine (EC 3.4.11.23), encoded by 457400.3.peg.15 or 457400.3.peg.250 or 457400.3.peg.544.
- L-alanyl-L-histidine + H2O <-> L-alanine + L-histidine in the cytosol. Hydrolysis of L-alanyl-L-histidine (EC 3.4.11.23), encoded by 457400.3.peg.15 or 457400.3.peg.250 or 457400.3.peg.544.
- L-alanyl-L-leucine + H2O <-> L-alanine + L-leucine in the cytosol. Hydrolysis of L-alanyl-L-leucine (EC 3.4.11.23), encoded by 457400.3.peg.15 or 457400.3.peg.250 or 457400.3.peg.544.
- L-alanyl-L-threonine + H2O <-> L-alanine + L-threonine in the cytosol. Hydrolysis of L-alanyl-L-threonine (EC 3.4.11.23), encoded by 457400.3.peg.15 or 457400.3.peg.250 or 457400.3.peg.544.
- H2O + L-methionyl-L-alanine <-> L-alanine + L-methionine in the cytosol. Hydrolysis of L-methionyl-L-alanine (EC 3.4.11.23), encoded by 457400.3.peg.15 or 457400.3.peg.250 or 457400.3.peg.544.
- Glycyl-L-methionine + H2O <-> Glycine + L-methionine in the cytosol. Hydrolysis of Glycyl-L-methionine (EC 3.4.11.23), encoded by 457400.3.peg.15 or 457400.3.peg.250 or 457400.3.peg.544.
- Glycyl-L-asparagine + H2O <-> L-asparagine + Glycine in the cytosol. Hydrolysis of Glycyl-L-asparagine (EC 3.4.11.23), encoded by 457400.3.peg.15 or 457400.3.peg.250 or 457400.3.peg.544.
- Glycyl-L-aspartate + H2O <-> L-aspartate + Glycine in the cytosol. Hydrolysis of Glycyl-L-aspartate (EC 3.4.11.23), encoded by 457400.3.peg.15 or 457400.3.peg.250 or 457400.3.peg.544.
- Glycyl-L-glutamine + H2O <-> L-glutamine + Glycine in the cytosol. Hydrolysis of Glycyl-L-glutamine (EC 3.4.11.23), encoded by 457400.3.peg.15 or 457400.3.peg.250 or 457400.3.peg.544.
- Glycyl-L-glutamate + H2O <-> L-glutamate + Glycine in the cytosol. Hydrolysis of Glycyl-L-glutamate (EC 3.4.11.23), encoded by 457400.3.peg.15 or 457400.3.peg.250 or 457400.3.peg.544.
- Glycylleucine + H2O <-> Glycine + L-leucine in the cytosol. Hydrolysis of Glycylleucine (EC 3.4.11.2), encoded by 457400.3.peg.15 or 457400.3.peg.250 or 457400.3.peg.544.
- Glycylphenylalanine + H2O <-> Glycine + L-phenylalanine in the cytosol. Hydrolysis of Glycylphenylalanine (EC 3.4.11.2), encoded by 457400.3.peg.15 or 457400.3.peg.250 or 457400.3.peg.544.
- Glycylproline + H2O <-> Glycine + L-proline in the cytosol. Hydrolysis of Prolylglycine (EC 3.4.13.18), encoded by 457400.3.peg.15 or 457400.3.peg.250 or 457400.3.peg.544.
- Glycyl-L-tyrosine + H2O <-> Glycine + L-tyrosine in the cytosol. Hydrolysis of Glycyl-L-tyrosine (EC 3.4.11.23), encoded by 457400.3.peg.15 or 457400.3.peg.250 or 457400.3.peg.544.
- Gly-Cys + H2O -> L-cysteine + Glycine in the cytosol. Gly-Cys aminopeptidase, encoded by 457400.3.peg.15 or 457400.3.peg.250 or 457400.3.peg.544.

Genes: 457400.3.peg.15, 457400.3.peg.250, 457400.3.peg.544

Subsystem: Peptide metabolism